Gut microbiome atlas model msp_0916: Glycolysis / Gluconeogenesis
Organism: Bifidobacterium animalis (metagenomic species pangenome msp_0916)
18 reactions.
The model file names no subsystems; reactions are grouped by the subsystem or pathway that their identifiers have in BiGG, VMH, KEGG or MetaCyc, so a group may be only a fragment of its pathway.

1. ATP:oxaloacetate carboxy-lyase (transphosphorylating), EC 4.1.1.49
   ATP + Oxaloacetate + H+ -> ADP + CO2 + Phosphoenolpyruvate  (cytosol)

2. ATP:pyruvate O2-phosphotransferase, EC 2.7.1.40
   ADP + Phosphoenolpyruvate -> ATP + Pyruvate  (cytosol)

3. pyruvate:thiamin diphosphate acetaldehydetransferase, EC 1.2.4.1, 2.2.1.6, 4.1.1.1
   Pyruvate + TPP + H+ -> CO2 + 2-Hydroxyethyl-ThPP  (cytosol)

4. 2-(alpha-Hydroxyethyl)thiamine diphosphate:lipoamide, EC 1.2.4.1
   Lipoamide + 2-Hydroxyethyl-ThPP -> TPP + S-Acetyldihydrolipoamide  (cytosol)

5. acetyl-CoA:enzyme N6-(dihydrolipoyl)lysine S-acetyltransferase, EC 2.3.1.12
   Acetyl-CoA + Dihydrolipoamide <-> CoA + S-Acetyldihydrolipoamide  (cytosol)

6. (S)-Lactate:NAD+ oxidoreductase, EC 1.1.1.27
   NADH + Pyruvate + H+ -> NAD + L-Lactate  (cytosol)

7. pyruvate:ferredoxin 2-oxidoreductase (CoA-acetylating), EC 1.2.7.1
   CoA + Pyruvate + 2 Oxidizedferredoxin -> CO2 + Acetyl-CoA + 2 H+ + 2 Reducedferredoxin  (cytosol)

8. Ethanol:NAD+ oxidoreductase, EC 1.1.1.1, 1.1.1.71
   NAD + Ethanol <-> NADH + H+ + Acetaldehyde  (cytosol)

9. alpha-D-Glucose 1-phosphate 1,6-phosphomutase, EC 5.4.2.2, 5.4.2.5
   Glucose-1-phosphate <-> D-glucose-6-phosphate  (cytosol)

10. alpha-D-Glucose 6-phosphate ketol-isomerase, EC 5.1.3.15, 5.3.1.9
   D-glucose-6-phosphate <-> beta-D-Glucose 6-phosphate  (cytosol)

11. beta-D-Glucose 6-phosphate ketol-isomerase, EC 5.3.1.9
   beta-D-Glucose 6-phosphate <-> D-fructose-6-phosphate  (cytosol)

12. D-Glyceraldehyde-3-phosphate ketol-isomerase, EC 5.3.1.1
   Glyceraldehyde3-phosphate <-> Glycerone-phosphate  (cytosol)

13. D-Glyceraldehyde-3-phosphate:NAD+ oxidoreductase(phosphorylating), EC 1.2.1.12, 1.2.1.13, 1.2.1.59
   NAD + Phosphate + Glyceraldehyde3-phosphate <-> NADH + 1,3-Bisphospho-D-glycerate  (cytosol)

14. ATP:3-phospho-D-glycerate 1-phosphotransferase, EC 2.7.2.3
   ADP + 1,3-Bisphospho-D-glycerate -> ATP + H+ + 3-Phosphoglycerate  (cytosol)

15. 2-Phospho-D-glycerate 2,3-phosphomutase, EC 5.4.2.1, 5.4.2.4
   2-Phospho-D-glycerate <-> 3-Phosphoglycerate  (cytosol)

16. alpha-D-Glucose 1-epimerase, EC 5.1.3.3
   D-Glucose <-> beta-D-Glucose  (cytosol)

17. ATP:D-glucose 6-phosphotransferase, EC 2.7.1.1, 2.7.1.2
   ATP + beta-D-Glucose -> ADP + beta-D-Glucose 6-phosphate  (cytosol)

18. Protein-N(pai)-phosphohistidine:sugar N(pai)-phosphotransferase, EC 2.7.1.69
   D-Glucose + H+ + Protein N-pros-phosphohistidine -> D-glucose-6-phosphate + Protein histidine  (cytosol)